KBase model GCF_000007825.1: Valine, leucine and isoleucine biosynthesis
Organism: Bacillus cereus ATCC 14579
9 reactions and 8 genes.
The model file names no subsystems; reactions are grouped by the subsystem or pathway that their identifiers have in BiGG, VMH, KEGG or MetaCyc, so a group may be only a fragment of its pathway.

- H2O + Acetyl-CoA + 3-Methyl-2-oxobutanoate => CoA + H+ + 2-Isopropylmalate in the cytosol. acetyl-CoA:3-methyl-2-oxobutanoate C-acetyltransferase (thioester-hydrolysing, carboxymethyl-forming) (EC 2.3.3.13, 4.1.3.12), encoded by BC1400.
- 2-Isopropylmalate <=> H2O + 2-Isopropylmaleate in the cytosol. 2-Isopropylmalate hydro-lyase (EC 4.2.1.33), encoded by BC1403 or BC1402 or (BC1403 and BC1402).
- 3-Isopropylmalate <=> H2O + 2-Isopropylmaleate in the cytosol. 3-Isopropylmalate hydro-lyase (EC 4.2.1.33), encoded by BC1403 or BC1402 or (BC1403 and BC1402).
- 2-Aceto-2-hydroxybutanoate <=> (R)-3-Hydroxy-3-methyl-2-oxopentanoate in the cytosol. (S)-2-Aceto-2-hydroxybutanoate:NADP+ oxidoreductase (isomerizing) (EC 1.1.1.86, 5.4.99.3), encoded by BC1779 and BC1399.
- NADP + 2,3-Dihydroxy-3-methylvalerate <=> NADPH + H+ + (R)-3-Hydroxy-3-methyl-2-oxopentanoate in the cytosol. (R)-2,3-Dihydroxy-3-methylpentanoate:NADP+ oxidoreductase (isomerizing) (EC 1.1.1.86), encoded by BC1779 and BC1399.
- NAD + 3-Isopropylmalate <=> NADH + H+ + 2-isopropyl-3-oxosuccinate in the cytosol. 3-Isopropylmalate:NAD+ oxidoreductase (EC 1.1.1.85), encoded by BC1401.
- H2O + NAD + L-Isoleucine <=> NADH + NH3 + H+ + 3MOP in the cytosol. L-Isoleucine:NAD+ oxidoreductase(deaminating) (EC 1.4.1.9), encoded by BC4162.
- 2,3-Dihydroxy-3-methylvalerate => H2O + 3MOP in the cytosol. (R)-2,3-Dihydroxy-3-methylpentanoate hydro-lyase (EC 4.2.1.9), encoded by BC1780.
- NADP + 2,3-Dihydroxy-isovalerate <=> NADPH + H+ + 2-Oxo-3-hydroxyisovalerate in the cytosol. (R)-2,3-Dihydroxy-3-methylbutanoate:NADP+ oxidoreductase (isomerizing) (EC 1.1.1.86), encoded by BC1779 and BC1399.

Genes: BC1400, BC1779, BC1399, BC1403, BC1402, BC1401, BC4162, BC1780